(S)-lactate fermentation to propanoate, acetate and hydrogen in an organism or community that the file does not name
Subsystem of GCA_013393365.1 (dienerlab/2026_strain_course), a genome-scale metabolic model of an organism or community that the file does not name. It holds 19 reactions and 16 genes.

reaction | equation | compartment | EC | gene rule | PMID
ATP:acetate phosphotransferase | ATP + Acetate <=> ADP + Acetylphosphate | cytosol | 2.7.2.1 | AP022321_1_582 | -
acetyl-CoA:phosphate acetyltransferase | Phosphate + Acetyl-CoA <=> CoA + Acetylphosphate | cytosol | 2.3.1.8 | AP022321_1_1748 | -
(S)-Lactate:NAD+ oxidoreductase | NAD + L-Lactate <=> H+ + Pyruvate + NADH | cytosol | 1.1.1.27 | AP022321_1_1303 or AP022321_1_1662 or AP022321_1_1663 | -
Acetyl-CoA:formate C-acetyltransferase | Pyruvate + CoA => Acetyl-CoA + Formate | cytosol | 2.3.1.54 | AP022321_1_241 | -
Pyruvate:carbon-dioxide ligase (ADP-forming) | Pyruvate + ATP + H2CO3 => Phosphate + H+ + ADP + Oxaloacetate | cytosol | 6.4.1.1 | AP022321_1_1062 | -
(R)-Methylmalonyl-CoA CoA-carbonylmutase | L-methylmalonyl-CoA <=> Succinyl-CoA | cytosol | 5.4.99.2 | AP022321_1_1799 and AP022321_1_1800 | -
Propanoyl-CoA: succinate CoA-transferase | Succinate + Propionyl-CoA <=> Succinyl-CoA + Propionate | cytosol | 2.8.3.27 | AP022321_1_562 | -
ATP:propanoate phosphotransferase | ATP + Propionate <=> ADP + Propionyl phosphate | cytosol | 2.7.2.15, 2.7.2.1 | AP022321_1_582 | -
(S)-malate hydro-lyase (fumarate-forming) | L-Malate <=> H2O + Fumarate | cytosol | 4.2.1.2 | AP022321_1_1460 or AP022321_1_1668 | -
fumarate reductase | Fumarate + Menaquinol 8 => Succinate + Menaquinone 8 | cytosol | 1.3.5.1 | AP022321_1_1739 | -
fumarate reductase complex (i.e. FRD, involved in anaerobic respiration, repressed in aerobic respiration) | Succinate + Ubiquinone-8 => Fumarate + Ubiquinol-8 | cytosol | 1.3.5.1 | AP022321_1_1739 | -
fumarate reductase | Fumarate + 2-Demethylmenaquinol 8 => Succinate + 2-Demethylmenaquinone 8 | cytosol | 1.3.5.1 | AP022321_1_1739 | -
Succinic dehydrogenase | Succinate + Ubiquinone-6 => Fumarate + Ubiquinol-6 | cytosol | 1.3.5.1 | AP022321_1_1739 | -
fumarate reductase | Fumarate + Menaquinol6 => Succinate + Menaquinone6 | cytosol | 1.3.5.1 | AP022321_1_1739 | -
succinate dehydrogenase (menaquinol 7:0 proton) | Fumarate [cytosol] + mql7 [extracellular space] <=> Succinate [cytosol] + Menaquinone 7 [extracellular space] | several | 1.3.5.1 | AP022321_1_1739 | -
succinate dehydrogenase (methylmenaquinol 7: 0proton) | Fumarate [cytosol] + methymenaquinol 7 [extracellular space] => Succinate [cytosol] + methylmenaquinone 7 [extracellular space] | several | 1.3.5.1 | AP022321_1_1739 | -
3-Mercaptolactate:NAD+ oxidoreductase | NAD + 3-Mercaptolactate <=> H+ + NADH + Mercaptopyruvate | cytosol | 1.1.1.27 | AP022321_1_1303 or AP022321_1_1662 or AP022321_1_1663 | -
propanoyl-CoA:formate C-propanoyltransferase | CoA + 2-Oxobutyrate => Formate + Propionyl-CoA | cytosol | 2.3.1.54 | AP022321_1_241 | -
methylmalonyl-CoA carboxy-lyase | H+ + L-methylmalonyl-CoA => CO2 + Propionyl-CoA | cytosol | 4.1.1.9 | (AP022321_1_567 and AP022321_1_571) or AP022321_1_1101 | -